One subsystem of 1496.2544.PATRIC.KEGGprot.bhi (csbl/cdifficile_diet_interactions), a genome-scale metabolic model of an organism or community that the file does not name: 59 reactions and 56 genes.
The model file names no subsystems; reactions are grouped by the subsystem or pathway that their identifiers have in BiGG, VMH, KEGG or MetaCyc, so a group may be only a fragment of its pathway.
Identifiers like cdf:CD630_35890 are KEGG genes, often of other species, which seem to stand in for this genome's matching genes.

reaction | equation | compartment | EC | gene rule | PMID
CARBPSYN-RXN | H2O + 2 ATP + L-Glutamine + H2CO3 → 2 ADP + Phosphate + L-Glutamate + 2 H+ + Carbamoylphosphate | cytosol | 6.3.5.5 | cdf:CD630_35890 or haxi:HAALTHF_04080n or cdc:CD196_3382 or cdc:CD196_3383 or cdf:CD630_35880 or ctc:CTC_01706 | -
Dihydroorotase | N-Carbamoyl-L-aspartate + H+ ⇌ S-Dihydroorotate + H2O | cytosol | 3.5.2.3 | cdc:CD196_3456 or cdc:CD196_1398 or ful:C4N20_09200 | -
(S)-Dihydroorotate:Nad+ Oxidoreductase | NAD + S-Dihydroorotate ⇌ Orotate + NADH + H+ | cytosol | 1.3.1.14, 1.3.3.2 | roc:HF520_15120 or tsu:Tresu_2513 or cdf:CD630_01860 or abi:Aboo_0832 | -
OPRT | PPi + H+ + Orotidylic acid ⇌ PRPP + Orotate | cytosol | 2.4.2.10 | cdf:CD630_01870 | -
UMP diphosphorylase | Uracil + PRPP → PPi + H+ + UMP | cytosol | 2.4.2.9 | cdf:CD630_34790 or cdf:CD630_25950 | -
Rxnqt-4150 | UMP + H2O → Uridine + Phosphate | cytosol | 3.1.3.5 | tco:Theco_1499 or cck:Ccar_23420 or cdc:CD196_2377 or caqu:CAQU_08040 | -
Cytidine Deaminase | H2O + H+ + Cytidine ⇌ NH3 + Uridine | cytosol | 3.5.4.5 | cdc:CD196_0730 or cdf:CD630_24380 | -
Uridine:Phosphate Alpha-D-Ribosyltransferase | Phosphate + Uridine ⇌ Uracil + Ribose 1-phosphate | cytosol | 2.4.2.2, 2.4.2.3 | cdc:CD196_1085 or cdf:CD630_16600 | -
deoxyuridine:orthophosphate 2-deoxy-D-ribosyltransferase | Deoxyuridine + Phosphate ⇌ Uracil + deoxyribose-1-phosphate | cytosol | 2.4.2.1, 2.4.2.23, 2.4.2.3 | cdc:CD196_1084 or cdc:CD196_1085 or ols:Olsu_1422 | -
Thymidine:Phosphate Deoxy-Alpha-D-Ribosyltransferase | Phosphate + Thymidine ⇌ Thymine + deoxyribose-1-phosphate | cytosol | 2.4.2.2, 2.4.2.4 | cdc:CD196_1085 or cdf:CD630_16600 | -
5-Methylcytosine aminohydrolase | 5-Methylcytosine + H2O + H+ ⇌ Thymine + NH3 | cytosol | 3.5.4.1 | loki:Lokiarch_40350 | -
Cytidine:orthophosphate alpha-D-ribosyltransferase | Cytosine + Ribose 1-phosphate → Phosphate + Cytidine | cytosol | 2.4.2.2 | cdc:CD196_1085 or cdf:CD630_16600 | -
dCTP:cytidine 5'-phosphotransferase | dCTP + Cytidine ⇌ dCDP + CMP + H+ | cytosol | 2.7.1.48 | ial:IALB_0134 or cdc:CD196_0498 | -
dCTP:uridine 5'-phosphotransferase | Uridine + dCTP ⇌ H+ + UMP + dCDP | cytosol | 2.7.1.48 | ial:IALB_0134 or cdc:CD196_0498 | -
ITP:uridine 5'-phosphotransferase | ITP + Uridine ⇌ H+ + IDP + UMP | cytosol | 2.7.1.48 | ial:IALB_0134 or cdc:CD196_0498 | -
ITP:cytidine 5'-phosphotransferase | ITP + Cytidine ⇌ CMP + H+ + IDP | cytosol | 2.7.1.48 | ial:IALB_0134 or cdc:CD196_0498 | -
dUTP:uridine 5'-phosphotransferase | Uridine + dUTP ⇌ dUDP + H+ + UMP | cytosol | 2.7.1.48 | ial:IALB_0134 or cdc:CD196_0498 | -
dGTP:uridine 5'-phosphotransferase | dGTP + Uridine ⇌ dGDP + H+ + UMP | cytosol | 2.7.1.48 | ial:IALB_0134 or cdc:CD196_0498 | -
GTP:uridine 5'-phosphotransferase | GTP + Uridine ⇌ GDP + H+ + UMP | cytosol | 2.7.1.48 | ial:IALB_0134 or cdc:CD196_0498 | -
UTP:uridine 5'-phosphotransferase | UTP + Uridine ⇌ UDP + H+ + UMP | cytosol | 2.7.1.48 | ial:IALB_0134 or cdc:CD196_0498 | -
dTTP:uridine 5'-phosphotransferase | Uridine + TTP ⇌ H+ + UMP + dTDP | cytosol | 2.7.1.48 | ial:IALB_0134 or cdc:CD196_0498 | -
ATP:uridine 5'-phosphotransferase | ATP + Uridine ⇌ ADP + H+ + UMP | cytosol | 2.7.1.48 | ial:IALB_0134 or cdc:CD196_0498 | -
dATP:uridine 5'-phosphotransferase | dATP + Uridine ⇌ H+ + UMP + dADP | cytosol | 2.7.1.48 | ial:IALB_0134 or cdc:CD196_0498 | -
Ump Kinase | ATP + H+ + UMP ⇌ ADP + UDP | cytosol | 2.7.4.14, 2.7.4.22, 2.7.4.4 | cdf:CD630_21380 or cdc:CD196_1736 | -
dATP:cytidine 5'-phosphotransferase | dATP + Cytidine ⇌ CMP + H+ + dADP | cytosol | 2.7.1.48 | ial:IALB_0134 or cdc:CD196_0498 | -
Thymidylate Kinase | dTMP + ATP + H+ ⇌ dTDP + ADP | cytosol | 2.7.4.12, 2.7.4.13, 2.7.4.9 | cdf:CD630_35500 | -
dTTP:cytidine 5'-phosphotransferase | TTP + Cytidine ⇌ CMP + H+ + dTDP | cytosol | 2.7.1.48 | ial:IALB_0134 or cdc:CD196_0498 | -
dGTP:cytidine 5'-phosphotransferase | dGTP + Cytidine ⇌ CMP + H+ + dGDP | cytosol | 2.7.1.48 | ial:IALB_0134 or cdc:CD196_0498 | -
dUTP:cytidine 5'-phosphotransferase | dUTP + Cytidine ⇌ CMP + H+ + dUDP | cytosol | 2.7.1.48 | ial:IALB_0134 or cdc:CD196_0498 | -
Cytidylate Kinase | ATP + H+ + dCMP ⇌ ADP + dCDP | cytosol | 2.7.4.14, 2.7.4.25 | cdc:CD196_1736 | -
UTP:cytidine 5'-phosphotransferase | UTP + Cytidine ⇌ UDP + CMP + H+ | cytosol | 2.7.1.48 | ial:IALB_0134 or cdc:CD196_0498 | -
ATP:cytidine 5'-phosphotransferase | ATP + Cytidine ⇌ ADP + CMP + H+ | cytosol | 2.7.1.-, 2.7.1.213, 2.7.1.48 | ial:IALB_0134 or cdc:CD196_0498 | -
GTP:cytidine 5'-phosphotransferase | GTP + Cytidine ⇌ GDP + CMP + H+ | cytosol | 2.7.1.-, 2.7.1.48 | ial:IALB_0134 or cdc:CD196_0498 | -
Dihydroorotate Dehydrogenase (Ambiguous) | O2 + S-Dihydroorotate → H2O2 + Orotate | cytosol | 1.3.3.1, 1.3.98.1 | cdc:CD196_1941 | -
Thioredoxin Reductase (Nadph) | trdox + NADPH + H+ ⇌ trdrd + NADP | cytosol | 1.6.4.5, 1.8.1.9 | mcht:MCHIJ_41150 or mkr:MKOR_10210 or pdc:CDIF630_01876 or cdf:CD630_21170 or cdf:CD630_23560 or chy:CHY_0560 | -
5'-Nucleotidase (Dcmp) | dCMP + H2O → Deoxycytidine + Phosphate | cytosol | 3.1.3.-, 3.1.3.5 | tco:Theco_1499 or cck:Ccar_23420 or cdc:CD196_2377 or caqu:CAQU_08040 | -
Deoxycytidine aminohydrolase | H2O + H+ + Deoxycytidine ⇌ NH3 + Deoxyuridine | cytosol | 3.5.4.14, 3.5.4.5 | cdc:CD196_0730 or cdf:CD630_24380 | -
Cytidine-5'-Monophosphate Phosphohydrolase | CMP + H2O → Cytidine + Phosphate | cytosol | 3.1.3.5, 3.1.3.91 | tco:Theco_1499 or cck:Ccar_23420 or cdc:CD196_2377 or caqu:CAQU_08040 | -
2',3'-Cyclic UMP 3'-nucleotidohydrolase | 2',3'-Cyclic UMP + H2O ⇌ 3'-UMP + H+ | cytosol | 3.1.4.16 | psor:RSJ16_04585 or cck:Ccar_23420 or psor:RSJ16_04590 | -
3'-nucleotidase (3'-UMP) | H2O + 3'-UMP → Phosphate + Uridine | cytosol | 3.1.3.6 | psor:RSJ16_04585 or cck:Ccar_23420 or psor:RSJ16_04590 | -
2',3'-Cyclic CMP 3'-nucleotidohydrolase | 2',3'-Cyclic CMP + H2O ⇌ 3'-CMP + H+ | cytosol | 3.1.4.16 | psor:RSJ16_04585 or cck:Ccar_23420 or psor:RSJ16_04590 | -
3'-nucleotidase (3'-cMP) | H2O + 3'-CMP → Phosphate + Cytidine | cytosol | 3.1.3.6 | psor:RSJ16_04585 or cck:Ccar_23420 or psor:RSJ16_04590 | -
P1,P4-Bis(5'-Uridyl)-Tetraphosphate Uridylohydrolase | UppppU + H2O → UTP + H+ + UMP | cytosol | 3.6.1.17 | tth:TT_C1859 | -
CTP synthase | UTP + H2O + ATP + L-Glutamine → ADP + Phosphate + L-Glutamate + CTP + 2 H+ | cytosol | 6.3.4.2 | hhm:BN341_18130 | -
Utp:Ammonia Ligase (Adp-Forming) | ATP + NH3 + UTP → ADP + Phosphate + CTP + 2 H+ | cytosol | 6.3.4.2 | hhm:BN341_18130 | -
Dutp Pyrophosphatase | dUTP + H2O → PPi + 2 H+ + dUMP | cytosol | 3.6.1.19, 3.6.1.23 | cdf:CD630_24030 or fat:DVK85_12320 or cst:CLOST_0588 or ntr:B0W44_04475 | -
5'-Nucleotidase (Dump) | dUMP + H2O → Phosphate + Deoxyuridine | cytosol | 3.1.3.5 | tco:Theco_1499 or cck:Ccar_23420 or cdc:CD196_2377 or caqu:CAQU_08040 | -
Dcmp Aminohydrolase | H2O + H+ + dCMP ⇌ NH3 + dUMP | cytosol | 3.5.4.12 | cdf:CD630_18990 or cdf:CD630_34770 | -
5,10-Methylenetetrahydrofolate:dUMP C-methyltransferase | 5-10-Methylenetetrahydrofolate + dUMP → dTMP + Dihydrofolate | cytosol | 2.1.1.45 | cdc:CD196_0055 | -
5'-nucleotidase (dTMP) | H2O + dTMP → Thymidine + Phosphate | cytosol | 3.1.3.35, 3.1.3.5 | tco:Theco_1499 or cck:Ccar_23420 or cdc:CD196_2377 or caqu:CAQU_08040 | -
5,10-Methylenetetrahydrofolate,Nadph:Dump C-Methyltransferase | 5-10-Methylenetetrahydrofolate + dUMP + FADH2 ⇌ FAD + Tetrahydrofolate + dTMP | cytosol | 2.1.1.148 | cdf:CD630_00540 | -
ODCase | Orotidylic acid + H+ → CO2 + UMP | cytosol | 4.1.1.23 | cdc:CD196_3384 | -
Cytosine aminohydrolase | H2O + H+ + Cytosine → NH3 + Uracil | cytosol | 3.5.4.1 | loki:Lokiarch_40350 | -
Dihydropyrimidinase | Hydrouracil + H2O ⇌ 3-Ureidopropanoate + H+ | cytosol | 3.5.2.2 | cdc:CD196_1947 or cdf:CD630_31780 | -
Beta-ureidopropionase | H2O + 2 H+ + 3-Ureidopropanoate → CO2 + NH3 + beta-Alanine | cytosol | 3.5.1.6 | rge:RGE_10000 | -
5,6-Dihydrothymine amidohydrolase | Dihydrothymine + H2O ⇌ 3-Ureidoisobutyrate + H+ | cytosol | 3.5.2.2 | cdc:CD196_1947 or cdf:CD630_31780 | -
3-Ureidoisobutyrate amidohydrolase | H2O + 2 H+ + 3-Ureidoisobutyrate → L-3-Amino-isobutyrate + CO2 + NH3 | cytosol | 3.5.1.6 | rge:RGE_10000 | -
3-Hydroxypropionate:Nadp+ Oxidoreductase | Hydracrylic acid + NADP ⇌ NADPH + H+ + 3-Oxopropanoate | cytosol | 1.1.1.-, 1.1.1.298 | ccun:CCUN_0826 | -
Cytidylate Kinase | ATP + CMP + H+ ⇌ ADP + CDP | cytosol | 2.7.4.14, 2.7.4.25 | cdc:CD196_1736 | -

Genes: cdf:CD630_35890, haxi:HAALTHF_04080n, cdc:CD196_3382, cdc:CD196_3383, cdf:CD630_35880, ctc:CTC_01706, hhm:BN341_18130, cdc:CD196_1084, cdc:CD196_1085, ols:Olsu_1422, cdc:CD196_3456, cdc:CD196_1398, ful:C4N20_09200, mcht:MCHIJ_41150, mkr:MKOR_10210, pdc:CDIF630_01876, cdf:CD630_21170, cdf:CD630_23560, chy:CHY_0560, cdf:CD630_35500, tco:Theco_1499, cck:Ccar_23420, cdc:CD196_2377, caqu:CAQU_08040, cdc:CD196_0730, cdf:CD630_24380, psor:RSJ16_04585, psor:RSJ16_04590, cdf:CD630_16600, tth:TT_C1859, cdf:CD630_24030, fat:DVK85_12320, cst:CLOST_0588, ntr:B0W44_04475, roc:HF520_15120, tsu:Tresu_2513, cdf:CD630_01860, abi:Aboo_0832, cdf:CD630_34790, cdf:CD630_25950, cdc:CD196_3384, cdf:CD630_18990, cdf:CD630_34770, cdc:CD196_0055, cdc:CD196_1941, ial:IALB_0134, cdc:CD196_0498, cdf:CD630_21380, cdc:CD196_1736, loki:Lokiarch_40350, cdf:CD630_00540, cdc:CD196_1947, cdf:CD630_31780, rge:RGE_10000, ccun:CCUN_0826, cdf:CD630_01870

Subsystem: Pyrimidine metabolism